SRR9206217.asm1 (Gibbons-Lab/2021_microbiome_course_data): Pentose and glucuronate interconversions
Organism: an organism or community that the file does not name
5 reactions and 4 genes.
The model file names no subsystems; reactions are grouped by the subsystem or pathway that their identifiers have in BiGG, VMH, KEGG or MetaCyc, so a group may be only a fragment of its pathway.

reaction | equation | compartment | EC | gene rule | PMID
Alpha-N-arabinofuranosidase | Alpha-L-Arabinan (3 subunits) + 2 H2O -> 3 L-Arabinose | extracellular space | - | k141_135_21 | -
D-arabinitol transport in via proton symporter | D-Arabitol [extracellular space] + H+ [extracellular space] -> D-Arabitol [cytosol] + H+ [cytosol] | several | - | k141_61_36 | -
D-arabitol dehydrogenase | D-Arabitol + NAD+ <-> H+ + NADH + D-Xylulose | cytosol | 1.1.1.11 | - | -
Arabinose reductase | L-Arabinose + H+ + NADPH -> L Arabinitol + NADP+ | cytosol | 1.1.1.2, 1.1.1.21 | k141_15_41 or k141_79_19 | -
D-ribulokinase (D-ribulose) | ATP + D-Ribulose -> ADP + H+ + D-Ribulose 5-phosphate | cytosol | 2.7.1.16, 2.7.1.47 | - | -